One subsystem of P3_B3 (Mvgnu/glyclact), a genome-scale metabolic model of an organism or community that the file does not name: 4 reactions and 1 gene.
The model file names no subsystems; reactions are grouped by the subsystem or pathway that their identifiers have in BiGG, VMH, KEGG or MetaCyc, so a group may be only a fragment of its pathway.

reaction | equation | compartment | EC | gene rule | PMID
ADPglucose diphosphatase | ADPglucose + H2O -> AMP + D-Glucose 1-phosphate + 2 H+ | cytosol | 3.6.1.13, 3.6.1.21, 3.6.1.9 | - | -
Adenylate kinase | CMP + CTP <-> 2 CDP | cytosol | - | KONNABIK_01544 | -
Adenylate kinase | CTP + DCMP <-> CDP + DCDP | cytosol | - | KONNABIK_01544 | -
Nucleoside-diphosphate kinase (ATP dIDP) | ATP + DIDP; 2'-deoxyinosine-5'-diphosphate(3-) <-> ADP + DITP(4-) | cytosol | 2.7.4.6 | - | -

Subsystem: Nucleotides